AGORA2 Streptococcus agalactiae CCUG 44140: Lysine metabolism
Organism: Streptococcus agalactiae CCUG 44140
6 reactions and 6 genes.

reaction | equation | compartment | EC | gene rule | PMID
Lysine biosynthesis AAA pathway 2/AcetylCoA to Lysine | N2-Acetyl-L-aminoadipyl-delta-phosphate + NADPH → N2-Acetyl-L-aminoadipate semialdehyde + NADP+ + phosphate | cytosol | - | SAG0073_RS112720 or WP_000542448.1 | -
Acetyl-L,L-diaminopimelate aminotransferase | 2-Oxoglutarate + N6-Acetyl-LL-2,6-diaminoheptanedioate ⇌ N Acetyl L 2 amino 6 oxopimelate + L-glutamate | cytosol | 2.6.1.- | 1105265.3.1978.peg or 1105265.3.1979.peg | -
N2-(D-1-carboxylethyl)-L-lysine:NADP+ oxidoreductase (L-lysine-forming) | H2O + Lysopine + NADP+ ⇌ H+ + L-lysine + NADPH + Pyruvate | cytosol | - | WP_001865901.1 or SAG0073_RS114250 | -
dihydrodipicolinate synthase | L-Aspartate 4-semialdehyde + Pyruvate → 2,3-Dihydrodipicolinate + 2 H2O + H+ | cytosol | 4.3.3.7 | - | -
dihydrodipicolinate reductase (NADPH) | 2,3-Dihydrodipicolinate + H+ + NADPH → NADP+ + 2,3,4,5-Tetrahydrodipicolinate | cytosol | 1.3.1.26 | - | -
2,3,4,5-Tetrahydrodipicolinate conversion to L-2-Amino-6-oxopimelate (spontaneous) | H2O + H+ + 2,3,4,5-Tetrahydrodipicolinate → L-2-Amino-6-oxopimelate | cytosol | - | - | -